Cardiolipin Biosynthesis CL(20:2(11Z,14Z)/16:0/18:1(9Z)/22:6(4Z,7Z,10Z,13Z,16Z,19Z)) (SMP0220679)

Organism: Homo sapiens
Category: Metabolite Pathway / Metabolic

Summary
Cardiolipin (CL) is an important component of the inner mitochondrial membrane where it constitutes about 20% of the total lipid composition. It is essential for the optimal function of numerous enzymes that are involved in mitochondrial energy metabolism (Wikipedia). Cardiolipin biosynthesis occurs mainly in the mitochondria, but there also exists an alternative synthesis route for CDP-diacylglycerol that takes place in the endoplasmic reticulum. This second route may supplement this pathway. All membrane-localized enzymes are coloured dark green in the image. First, dihydroxyacetone phosphate (or glycerone phosphate) from glycolysis is used by the cytosolic enzyme glycerol-3-phosphate dehydrogenase [NAD(+)] to synthesize sn-glycerol 3-phosphate. Second, the mitochondrial outer membrane enzyme glycerol-3-phosphate acyltransferase esterifies an acyl-group to the sn-1 position of sn-glycerol 3-phosphate to form 1-acyl-sn-glycerol 3-phosphate (lysophosphatidic acid or LPA). Third, the enzyme 1-acyl-sn-glycerol-3-phosphate acyltransferase converts LPA into phosphatidic acid (PA or 1,2-diacyl-sn-glycerol 3-phosphate) by esterifying an acyl-group to the sn-2 position of the glycerol backbone. PA is then transferred to the inner mitochondrial membrane to continue cardiolipin synthesis. Fourth, magnesium-dependent phosphatidate cytidylyltransferase catalyzes the conversion of PA into CDP-diacylglycerol. Fifth, CDP-diacylglycerol--glycerol-3-phosphate 3-phosphatidyltransferase synthesizes phosphatidylglycerophosphate (PGP). Sixth, phosphatidylglycerophosphatase and protein-tyrosine phosphatase dephosphorylates PGP to form phosphatidylglycerol (PG). Last, cardiolipin synthase catalyzes the synthesis of cardiolipin by transferring a phosphatidyl group from a second CDP-diacylglycerol to PG. It requires a divalent metal cation cofactor.

Reactions among these elements
1. Dihydroxyacetone phosphate + NADH => Glycerol 3-phosphate + NAD; enzyme: Glycerol-3-phosphate dehydrogenase [NAD(+)], cytoplasmic (GPD1)
2. Eicosadienoyl-CoA + Glycerol 3-phosphate => Coenzyme A + LysoPA(20:2(11Z,14Z)/0:0); enzyme: Glycerol-3-phosphate acyltransferase (GPAM)

Proteins
Glycerol-3-phosphate dehydrogenase [NAD(+)], cytoplasmic (GPD1, P21695); 1-Acyl-sn-glycerol-3-phosphate acyltransferase epsilon (AGPAT5, Q9NUQ2); Phosphatidate cytidylyltransferase 2 (CDS2, O95674); CDP-diacylglycerol--glycerol-3-phosphate 3-phosphatidyltransferase, mitochondrial (PGS1, Q32NB8); Phosphatidylglycerophosphatase and protein-tyrosine phosphatase 1 (PTPMT1, Q8WUK0); Cardiolipin synthase (CRLS1, Q9UJA2); Glycerol-3-phosphate acyltransferase

Genes in the diagram
GPAM

Metabolites
CDP-DG(18:1(9Z)/22:6(4Z,7Z,10Z,13Z,16Z,19Z)); Coenzyme A; Cytidine monophosphate; Cytidine triphosphate; Dihydroxyacetone phosphate; Eicosadienoyl-CoA; Glycerol 3-phosphate; Hydrogen Ion; LysoPA(20:2(11Z,14Z)/0:0); NAD; NADH; PA(20:2(11Z,14Z)/16:0); PG(16:0/16:0); Phosphate; Pyrophosphate; Water

References
PMID 16678169, PMID 21173190, PMID 22409430, PMID 18238778, PMID 24549054, PMID 7772607, PMID 14702039, PMID 17974005